One subsystem of Phenylobacterium-zucineum (paromita98/RECONSTRUCTION-OF-GENOME-SCALE-METABOLIC-MODEL), a genome-scale metabolic model of Phenylobacterium zucineum: 60 reactions and 5 genes.

1. Succinyl-CoA:acetyl-CoA C-acyltransferase, EC 2.3.1.9, 2.3.1.16
   CoA + 3-Oxoadipyl-CoA -> Acetyl-CoA + Succinyl-CoA  (cytosol)
   Genes: NC_011144_1_3651537_3652730 or NC_011144_1_438649_439815

2. acetyl-CoA:propanoyl-CoA 2-C-acetyltransferase, EC 2.3.1.9, 2.3.1.16
   Acetyl-CoA + Propionyl-CoA <-> CoA + 2-Methylacetoacetyl-CoA  (cytosol)
   Genes: NC_011144_1_3651537_3652730 or NC_011144_1_438649_439815

3. butanoyl-CoA:acetyl-CoA C-butanoyltransferase, EC 2.3.1.9, 2.3.1.16
   Acetyl-CoA + Butyryl-CoA <-> CoA + 3-Oxohexanoyl-CoA  (cytosol)
   Genes: NC_011144_1_3651537_3652730 or NC_011144_1_438649_439815

4. (S)-Hydroxyhexanoyl-CoA:NAD+ oxidoreductase, EC 1.1.1.35
   NAD + (S)-Hydroxyhexanoyl-CoA <-> H+ + NADH + 3-Oxohexanoyl-CoA  (cytosol)
   Genes: NC_011144_1_3649523_3651433

5. Octanoyl-CoA:acetyl-CoA C-acyltransferase, EC 2.3.1.9, 2.3.1.16
   Acetyl-CoA + Octanoyl-CoA <-> CoA + 3-Oxodecanoyl-CoA  (cytosol)
   Genes: NC_011144_1_3651537_3652730 or NC_011144_1_438649_439815

6. (S)-Hydroxydecanoyl-CoA:NAD+ oxidoreductase, EC 1.1.1.35
   NAD + (S)-Hydroxydecanoyl-CoA <-> H+ + NADH + 3-Oxodecanoyl-CoA  (cytosol)
   Genes: NC_011144_1_3649523_3651433

7. myristoyl-CoA:acetylCoA C-myristoyltransferase, EC 2.3.1.9, 2.3.1.16
   Acetyl-CoA + Myristoyl-CoA <-> CoA + 3-Oxopalmitoyl-CoA  (cytosol)
   Genes: NC_011144_1_3651537_3652730 or NC_011144_1_438649_439815

8. (S)-3-Hydroxyhexadecanoyl-CoA:NAD+ oxidoreductase, EC 1.1.1.35
   NAD + (S)-3-Hydroxyhexadecanoyl-CoA <-> H+ + NADH + 3-Oxopalmitoyl-CoA  (cytosol)
   Genes: NC_011144_1_3649523_3651433

9. Decanoyl-CoA:acetyl-CoA C-acyltransferase, EC 2.3.1.9, 2.3.1.16
   Acetyl-CoA + Decanoyl-CoA <-> CoA + 3-Oxododecanoyl-CoA  (cytosol)
   Genes: NC_011144_1_3651537_3652730 or NC_011144_1_438649_439815

10. (S)-3-Hydroxydodecanoyl-CoA:NAD+ oxidoreductase, EC 1.1.1.35
   NAD + (S)-3-Hydroxydodecanoyl-CoA <-> H+ + NADH + 3-Oxododecanoyl-CoA  (cytosol)
   Genes: NC_011144_1_3649523_3651433

11. Hexanoyl-CoA:acetyl-CoA C-acyltransferase, EC 2.3.1.9, 2.3.1.16
   Acetyl-CoA + Hexanoyl-CoA <-> CoA + 3-Oxooctanoyl-CoA  (cytosol)
   Genes: NC_011144_1_3651537_3652730 or NC_011144_1_438649_439815

12. (S)-Hydroxyoctanoyl-CoA:NAD+ oxidoreductase, EC 1.1.1.35
   NAD + (S)-Hydroxyoctanoyl-CoA <-> H+ + NADH + 3-Oxooctanoyl-CoA  (cytosol)
   Genes: NC_011144_1_3649523_3651433

13. rxn03796, EC 2.3.1.9, 2.3.1.16
   CoA + Benzoyl acetyl-CoA <-> H+ + Acetyl-CoA + Benzoyl-CoA  (cytosol)
   Genes: NC_011144_1_3651537_3652730 or NC_011144_1_438649_439815

14. Acyl-CoA:acetyl-CoA C-acyltransferase, EC 2.3.1.9, 2.3.1.16
   Acetyl-CoA + Acyl-CoA <-> CoA + 3-Oxoacyl-CoA  (cytosol)
   Genes: NC_011144_1_3651537_3652730 or NC_011144_1_438649_439815

15. (3S)-3-Hydroxyacyl-CoA:NAD+ oxidoreductase, EC 1.1.1.35
   NAD + (S)-3-Hydroxyacyl-CoA <-> H+ + NADH + 3-Oxoacyl-CoA  (cytosol)
   Genes: NC_011144_1_3649523_3651433

16. Lauroyl-CoA:acetyl-CoA C-acyltransferase, EC 2.3.1.9, 2.3.1.16
   Acetyl-CoA + Lauroyl-CoA <-> CoA + 3-Oxotetradecanoyl-CoA  (cytosol)
   Genes: NC_011144_1_3651537_3652730 or NC_011144_1_438649_439815

17. (S)-3-Hydroxytetradecanoyl-CoA:NAD+ oxidoreductase, EC 1.1.1.35
   H+ + NADH + 3-Oxotetradecanoyl-CoA -> NAD + (S)-3-Hydroxytetradecanoyl-CoA  (cytosol)
   Genes: NC_011144_1_3649523_3651433

18. (S)-3-Hydroxytetradecanoyl-CoA hydro-lyase, EC 4.2.1.17
   (S)-3-Hydroxytetradecanoyl-CoA <-> H2O + (2E)-Tetradecenoyl-CoA  (cytosol)
   Genes: NC_011144_1_3649514_3651364

19. rxn07681, EC 2.3.1.9, 2.3.1.16
   Acetyl-CoA + OPC6-CoA <-> CoA + 3-Oxo-OPC8-CoA  (cytosol)
   Genes: NC_011144_1_3651537_3652730 or NC_011144_1_438649_439815

20. rxn07680, EC 1.1.1.35
   NAD + 3-Hydroxy-OPC8-CoA <-> H+ + NADH + 3-Oxo-OPC8-CoA  (cytosol)
   Genes: NC_011144_1_3649523_3651433

21. rxn07685, EC 2.3.1.9, 2.3.1.16
   Acetyl-CoA + OPC4-CoA <-> CoA + 3-Oxo-OPC6-CoA  (cytosol)
   Genes: NC_011144_1_3651537_3652730 or NC_011144_1_438649_439815

22. rxn07684, EC 1.1.1.35
   NAD + 3-Hydroxy-OPC6-CoA <-> H+ + NADH + 3-Oxo-OPC6-CoA  (cytosol)
   Genes: NC_011144_1_3649523_3651433

23. rxn07689, EC 2.3.1.9, 2.3.1.16
   Acetyl-CoA + (+)-7-Isojasmonic acid CoA <-> CoA + 3-Oxo-OPC4-CoA  (cytosol)
   Genes: NC_011144_1_3651537_3652730 or NC_011144_1_438649_439815

24. rxn07688, EC 1.1.1.35
   NAD + 3-Hydroxy-OPC4-CoA <-> H+ + NADH + 3-Oxo-OPC4-CoA  (cytosol)
   Genes: NC_011144_1_3649523_3651433

25. rxn07727, EC 2.3.1.9, 2.3.1.16
   Acetyl-CoA + (4Z,7Z,10Z,13Z,16Z,19Z)-Docosahexaenoyl-CoA <-> CoA + (6Z,9Z,12Z,15Z,18Z,21Z)-3-Oxotetracosahexa-6,9,12,15,18,21-enoyl-CoA  (cytosol)
   Genes: NC_011144_1_3651537_3652730 or NC_011144_1_438649_439815

26. rxn07743, EC 2.3.1.9, 2.3.1.16
   Acetyl-CoA + (4Z,7Z,10Z,13Z,16Z)-Docosapentaenoyl-CoA <-> CoA + (6Z,9Z,12Z,15Z,18Z)-3-Oxotetracosapenta-6,9,12,15,18-enoyl-CoA  (cytosol)
   Genes: NC_011144_1_3651537_3652730 or NC_011144_1_438649_439815

27. 7-methyl-3-oxo-6-octenoyl-CoA:acetyl-CoA C-acyltransferase, EC 2.3.1.9, 2.3.1.16
   CoA + 7-Methyl-3-oxo-6-octenoyl-CoA <-> Acetyl-CoA + 5-Methylhex-4-enoyl-CoA  (cytosol)
   Genes: NC_011144_1_3651537_3652730 or NC_011144_1_438649_439815

28. 3-methylcrotonyl-CoA:acetyl-CoA C-acyltransferase, EC 2.3.1.9, 2.3.1.16
   CoA + 5-Methyl-3-oxo-4-hexenoyl-CoA <-> H+ + Acetyl-CoA + Dimethylacryloyl-CoA  (cytosol)
   Genes: NC_011144_1_3651537_3652730 or NC_011144_1_438649_439815

29. 3-Hydroxyisopentyl-CoA hydro-lyase, EC 4.2.1.17
   3-Hydroxyisovaleryl-CoA <-> H+ + H2O + Dimethylacryloyl-CoA  (cytosol)
   Genes: NC_011144_1_3649514_3651364

30. (S)-3-Hydroxybutanoyl-CoA:NAD+ oxidoreductase, EC 1.1.1.35
   NAD + (S)-3-Hydroxybutyryl-CoA <-> H+ + NADH + Acetoacetyl-CoA  (cytosol)
   Genes: NC_011144_1_3649523_3651433

31. 3-Hydroxypropionyl-CoA hydro-lyase, EC 4.2.1.17
   3-Hydroxypropanoyl-CoA <-> H2O + Acrylyl-CoA  (cytosol)
   Genes: NC_011144_1_3649514_3651364

32. (S)-3-Hydroxydodecanoyl-CoA hydro-lyase, EC 4.2.1.17
   (S)-3-Hydroxydodecanoyl-CoA <-> H2O + (2E)-Dodecenoyl-CoA  (cytosol)
   Genes: NC_011144_1_3649514_3651364

33. (2S,3S)-3-Hydroxy-2-methylbutanoyl-CoA hydro-liase, EC 4.2.1.17
   2-methyl-3-hydroxy-butyryl-CoA <-> H2O + Tiglyl-CoA  (cytosol)
   Genes: NC_011144_1_3649514_3651364

34. Enoyl-CoA-hydratase-1, EC 4.2.1.17
   H+ + H2O + Tiglyl-CoA <-> 3-Hydroxy-2-methyl-butyryl-CoA  (cytosol)
   Genes: NC_011144_1_3649514_3651364

35. (S)-3-Hydroxyisobutyryl-CoA hydro-lyase, EC 4.2.1.17
   H2O + Methacrylyl-CoA <-> (S)-3-Hydroxyisobutyryl-CoA  (cytosol)
   Genes: NC_011144_1_3649514_3651364

36. (S)-3-Hydroxyhexadecanoyl-CoA hydro-lyase, EC 4.2.1.17
   (S)-3-Hydroxyhexadecanoyl-CoA <-> H2O + (2E)-Hexadecenoyl-CoA  (cytosol)
   Genes: NC_011144_1_3649514_3651364

37. (S)-Hydroxydecanoyl-CoA hydro-lyase, EC 4.2.1.17
   (S)-Hydroxydecanoyl-CoA <-> H2O + (2E)-Decenoyl-CoA  (cytosol)
   Genes: NC_011144_1_3649514_3651364

38. (S)-Hydroxyoctanoyl-CoA hydro-lyase, EC 4.2.1.17
   (S)-Hydroxyoctanoyl-CoA <-> H2O + (2E)-Octenoyl-CoA  (cytosol)
   Genes: NC_011144_1_3649514_3651364

39. (S)-Hydroxyhexanoyl-CoA hydro-lyase, EC 4.2.1.17
   (S)-Hydroxyhexanoyl-CoA <-> H2O + (2E)-Hexenoyl-CoA  (cytosol)
   Genes: NC_011144_1_3649514_3651364

40. 3alpha,7alpha,24-trihydroxy-5beta-cholestanoyl-CoA:NAD+ oxidoreductase, EC 1.1.1.35
   NAD + 3alpha,7alpha,24-Trihydroxy-5beta-cholestanoyl-CoA <-> H+ + NADH + 3alpha,7alpha-Dihydroxy-5beta-24-oxocholestanoyl-CoA  (cytosol)
   Genes: NC_011144_1_3649523_3651433

41. acetyl-CoA C-acyltransferase, putative / 3-ketoacyl-CoA thiolase, putative, EC 2.3.1.9, 2.3.1.16
   CoA + 3alpha,7alpha-Dihydroxy-5beta-24-oxocholestanoyl-CoA -> Propionyl-CoA + Chenodeoxyglycocholoyl-CoA  (cytosol)
   Genes: NC_011144_1_3651537_3652730 or NC_011144_1_438649_439815

42. 3alpha,7alpha,12alpha,24-tetrahydroxy-5beta-cholestanoyl-CoA:NAD+ oxidoreductase, EC 1.1.1.35
   NAD + 3alpha,7alpha,12alpha,24-Tetrahydroxy-5beta-cholestanoyl-CoA <-> H+ + NADH + 3alpha,7alpha,12alpha-Trihydroxy-5beta-24-oxocholestanoyl-CoA  (cytosol)
   Genes: NC_011144_1_3649523_3651433

43. 3alpha,7alpha,12alpha,24-tetrahydroxy-5beta-cholestanoyl-CoA:NAD+ oxidoreductase, EC 1.1.1.35
   NAD + (24R,25R)-3alpha,7alpha,12alpha,24-Tetrahydroxy-5beta-cholestan-26- oyl-CoA <-> H+ + NADH + 3alpha,7alpha,12alpha-Trihydroxy-5beta-24-oxocholestanoyl-CoA  (cytosol)
   Genes: NC_011144_1_3649523_3651433

44. (3S)-3-Hydroxyacyl-CoA:NAD+ oxidoreductase, EC 1.1.1.35
   NAD + (Hydroxymethylphenyl)succinyl-CoA <-> H+ + NADH + Benzoylsuccinyl-CoA  (cytosol)
   Genes: NC_011144_1_3649523_3651433

45. cis-2-Methyl-5-isopropylhexa-2,5-dienoyl-CoA hydro-lyase, EC 4.2.1.17
   H2O + cis-2-Methyl-5-isopropylhexa-2,5-dienoyl-CoA <-> 3-Hydroxy-2,6-dimethyl-5-methylene-heptanoyl-CoA  (cytosol)
   Genes: NC_011144_1_3649514_3651364

46. trans-2-Methyl-5-isopropylhexa-2,5-dienoyl-CoA hydro-lyase, EC 4.2.1.17
   H2O + trans-2-Methyl-5-isopropylhexa-2,5-dienoyl-CoA <-> 3-Hydroxy-2,6-dimethyl-5-methylene-heptanoyl-CoA  (cytosol)
   Genes: NC_011144_1_3649514_3651364

47. (S)-3-hydroxyacyl-CoA:NAD+ oxidoreductase, EC 1.1.1.35
   H+ + NADH + 3-Oxoadipyl-CoA -> NAD + (3S)-3-Hydroxyadipyl-CoA  (cytosol)
   Genes: NC_011144_1_3649523_3651433

48. (3S)-3-hydroxyacyl-CoA hydro-lyase, EC 4.2.1.17
   H2O + 5-Carboxy-2-pentenoyl-CoA <-> H+ + (3S)-3-Hydroxyadipyl-CoA  (cytosol)
   Genes: NC_011144_1_3649514_3651364

49. (3S)-3-Hydroxyacyl-CoA hydro-lyase, EC 4.2.1.17
   (S)-3-Hydroxyacyl-CoA <-> H2O + trans-2-Enoyl-CoA  (cytosol)
   Genes: NC_011144_1_3649514_3651364

50. (3R)-3-Hydroxyacyl-CoA hydro-lyase, EC 4.2.1.17
   (R)-3-Hydroxyacyl-CoA <-> H2O + cis-2,3-Dehydroacyl-CoA  (cytosol)
   Genes: NC_011144_1_3649514_3651364

51. rxn07679, EC 4.2.1.17
   3-Hydroxy-OPC8-CoA <-> H2O + trans-2-Enoyl-OPC8-CoA  (cytosol)
   Genes: NC_011144_1_3649514_3651364

52. rxn07683, EC 4.2.1.17
   3-Hydroxy-OPC6-CoA <-> H2O + trans-2-Enoyl-OPC6-CoA  (cytosol)
   Genes: NC_011144_1_3649514_3651364

53. rxn07687, EC 4.2.1.17
   3-Hydroxy-OPC4-CoA <-> H2O + trans-2-Enoyl-OPC4-CoA  (cytosol)
   Genes: NC_011144_1_3649514_3651364

54. 3-hydroxy-5-methylhex-4-enoyl-CoA hydro-lyase, EC 4.2.1.17
   H2O + (2E)-5-Methylhexa-2,4-dienoyl-CoA <-> 3-Hydroxy-5-methylhex-4-enoyl-CoA  (cytosol)
   Genes: NC_011144_1_3649514_3651364

55. 3-hydroxy-5-methylhex-4-enoyl-CoA:NAD+ oxidoreductase, EC 1.1.1.35
   NAD + 3-Hydroxy-5-methylhex-4-enoyl-CoA <-> H+ + NADH + 5-Methyl-3-oxo-4-hexenoyl-CoA  (cytosol)
   Genes: NC_011144_1_3649523_3651433

56. 3-hydroxyacyl-CoA dehydratase (3-hydroxyoctadecanoyl-CoA), EC 4.2.1.17
   (S)-3-Hydroxyoctadecanoyl-CoA <-> H2O + (2E)-Octadecenoyl-CoA  (cytosol)
   Genes: NC_011144_1_3649514_3651364

57. 3-hydroxyacyl-CoA dehydrogenase (3-oxooctadecanoyl-CoA), EC 1.1.1.35
   NAD + (S)-3-Hydroxyoctadecanoyl-CoA -> H+ + NADH + 3-Oxostearoyl-CoA  (cytosol)
   Genes: NC_011144_1_3649523_3651433

58. 3-ketoacyl-CoA thiolase, EC 2.3.1.9, 2.3.1.16
   CoA + 3-Oxostearoyl-CoA -> H+ + Acetyl-CoA + Palmitoyl-CoA  (cytosol)
   Genes: NC_011144_1_3651537_3652730 or NC_011144_1_438649_439815

59. Enoyl-CoA hydratase, EC 4.2.1.17
   H+ + H2O + Methacrylyl-CoA <-> 3-Hydroxyisobutyryl-CoA  (cytosol)
   Genes: NC_011144_1_3649514_3651364

60. 3-Hydroxy-2-methylpropanoate:NAD+ oxidoreductase, EC 1.1.1.35
   NAD + (2R)-3-hydroxy-2-methylpropanoate <-> H+ + NADH + (2S)-2-methyl-3-oxopropanoate  (cytosol)
   Genes: NC_011144_1_3649523_3651433 or NC_011144_1_1883576_1882701

Genes: NC_011144_1_3651537_3652730, NC_011144_1_438649_439815, NC_011144_1_3649523_3651433, NC_011144_1_3649514_3651364, NC_011144_1_1883576_1882701

Subsystem: benzoyl-CoA biosynthesis